One carbon pool by folate in Clostridioides difficile 630
Subsystem of 272563.120 (emmamglass/PATHGENN), a genome-scale metabolic model of Clostridioides difficile 630. It holds 17 reactions and 12 genes.
The model file names no subsystems; reactions are grouped by the subsystem or pathway that their identifiers have in BiGG, VMH, KEGG or MetaCyc, so a group may be only a fragment of its pathway.
Gene identifiers with a prefix, such as bbau:AEM51_01765, appear to be sequence matches in KEGG and can belong to other species.

reaction | equation | compartment | EC | gene rule | PMID
rxn02283_c: 5-Formyltetrahydrofolate:L-glutamate N-formiminotransferase | 5-Formyltetrahydrofolate + L-Glutamate -> N-Formyl-L-glutamate + H+ + Tetrahydrofolate | cytosol | 2.1.2.5 | bbau:AEM51_01765 | -
rxn30128_c: 10-Formyltetrahydrofolate:L-methionyl-tRNA N-formyltransferase | L-Methionyl-tRNA + 10-Formyltetrahydrofolate <-> N-Formylmethionyl-tRNA + H+ + Tetrahydrofolate | cytosol | 2.1.2.9 | tmr:Tmar_0918 or cdf:CD630_25840 or srb:P148_SR1C001G0826 | -
rxn12649_c: 5,6,7,8-Tetrahydrofolate:Nadp+ Oxidoreductase | Folate + 2 NADPH + 2 H+ <-> 2 NADP + Tetrahydrofolate | cytosol | 1.5.1.3 | magq:MGMAQ_1565 | -
rxn30104_c: 5,6,7,8-tetrahydrofolate:NADP+ oxidoreductase | NADP + Tetrahydrofolate <-> NADPH + H+ + Dihydrofolate | cytosol | 1.5.1.3 | magq:MGMAQ_1565 | -
rxn01601_c: Dihydrofolate:NAD+ oxidoreductase | Dihydrofolate + NAD <-> NADH + H+ + Folate | cytosol | 1.5.1.3 | magq:MGMAQ_1565 | -
rxn14120_c: 5,6,7,8-Tetrahydrofolate:NAD+ oxidoreductase | 2 NAD + Tetrahydrofolate <-> 2 NADH + 2 H+ + Folate | cytosol | 1.5.1.3 | magq:MGMAQ_1565 | -
rxn01602_c: Dihydrofolate:NADP+ oxidoreductase | NADP + Dihydrofolate <-> NADPH + H+ + Folate | cytosol | 1.5.1.3 | magq:MGMAQ_1565 | -
rxn32434_c: 5,6,7,8-Tetrahydrofolate:NAD+ oxidoreductase | NADH + H+ + Dihydrofolate <-> NAD + Tetrahydrofolate | cytosol | 1.5.1.3 | magq:MGMAQ_1565 | -
rxn35343_c: N2-Formyl-N1-(5-phospho-D-ribosyl)glycinamide formyltransferase | 2 H+ + Tetrahydrofolate + N-Formyl-GAR <-> H2O + 5-10-Methenyltetrahydrofolate + GAR | cytosol | 2.1.2.2 | cdf:CD630_02220 | -
rxn35246_c: Methenyltetrahydrofolate Cyclohydrolase | 10-Formyltetrahydrofolate + H+ <-> 5-10-Methenyltetrahydrofolate + H2O | cytosol | 3.5.4.9 | pdc:CDIF630_00836 | -
rxn32777_c: Methylenetetrahydrofolate Dehydrogenase (Nadp+) | NADPH + 5-10-Methenyltetrahydrofolate <-> NADP + 5-10-Methylenetetrahydrofolate | cytosol | 1.5.1.5 | pdc:CDIF630_00836 | -
rxn35346_c: 5-Methyltetrahydrofolate:Nad+ Oxidoreductase | NADH + H+ + 5-10-Methylenetetrahydrofolate <-> NAD + 5-Methyltetrahydrofolate | cytosol | 1.5.1.20 | tid:Thein_1161 or pdc:CDIF630_00838 | -
rxn31870_c: 5,10-methylenetetrahydrofolate reductase (FADH)-(NADP) | NADPH + H+ + 5-10-Methylenetetrahydrofolate <-> NADP + 5-Methyltetrahydrofolate | cytosol | 1.5.1.20 | tid:Thein_1161 or pdc:CDIF630_00838 | -
rxn01654_c: 5-Formiminotetrahydrofolate ammonia-lyase (cyclizing) | 5-Formiminotetrahydrofolate + 2 H+ <-> NH3 + 5-10-Methenyltetrahydrofolate | cytosol | 4.3.1.4 | bbau:AEM51_01765 | -
rxn31923_c: Formate--Tetrahydrofolate Ligase | ATP + Formate + Tetrahydrofolate <-> ADP + Phosphate + 10-Formyltetrahydrofolate | cytosol | 6.3.4.3 | cdf:CD630_07180 | -
rxn32228_c: 5-Formyltetrahydrofolate Cyclo-Ligase | ATP + 5-Formyltetrahydrofolate -> ADP + Phosphate + 5-10-Methenyltetrahydrofolate | cytosol | 6.3.3.2 | cdf:CD630_34560 | -
rxn24149_c: RXN-6321 | H+ + 5-Formyltetrahydrofolate -> H2O + 5-10-Methenyltetrahydrofolate | cytosol | 2.1.2.10 | dsl:Dacsa_3563 | -